Tyrosine metabolism - Brucella suis ZW046
KEGG pathway bsg00350
Organism: Brucella suis ZW046 (Prokaryotes > Bacteria > Alphaproteobacteria > Brucella)
Projected from a reference pathway through KEGG orthologs, so not all of it need apply to this organism.
Class: Metabolism > Amino acid metabolism

## Reactions
* L-Tyrosine <=> 3-(4-Hydroxyphenyl)pyruvate. L-Tyrosine + 2-Oxoglutarate <=> 3-(4-Hydroxyphenyl)pyruvate + L-Glutamate (R00734, EC 2.6.1.1, 2.6.1.9). Catalysed by aspartate aminotransferase: IY72_07090; histidinol-phosphate aminotransferase: IY72_02960, IY72_09485.
* 2-Hydroxy-5-carboxymethylmuconate semialdehyde <=> 5-Carboxymethyl-2-hydroxymuconate. 2-Hydroxy-5-carboxymethylmuconate semialdehyde + NAD+ + H2O <=> 5-Carboxymethyl-2-hydroxymuconate + NADH + H+ (R04418, EC 1.2.1.60). Catalysed by 5-carboxymethyl-2-hydroxymuconic-semialdehyde dehydrogenase: IY72_16825.
* 5-Carboxymethyl-2-hydroxymuconate <=> 5-Carboxy-2-oxohept-3-enedioate (R04379, EC 5.3.3.10). Catalysed by 5-carboxymethyl-2-hydroxymuconate isomerase: IY72_16830.
* 3-Fumarylpyruvate => Pyruvate + Fumarate. 3-Fumarylpyruvate + H2O <=> Fumarate + Pyruvate (R01085, EC 3.7.1.20). Catalysed by fumarylpyruvate hydrolase: IY72_00180.
* 2-Hydroxyhepta-2,4-dienedioate => 2,4-Dihydroxyhept-2-enedioate. 2-Hydroxyhepta-2,4-dienedioate + H2O <=> 2,4-Dihydroxyhept-2-enedioate (R06897, EC 4.2.1.-). Catalysed by 2-oxo-hept-3-ene-1,7-dioate hydratase: IY72_16810.
* 2,4-Dihydroxyhept-2-enedioate => Succinate semialdehyde. Succinate semialdehyde + Pyruvate <=> 2,4-Dihydroxyhept-2-enedioate (R01647, EC 4.1.2.52). Catalysed by 4-hydroxy-2-oxoheptanedioate aldolase: IY72_03950, IY72_16805.
* Succinate semialdehyde => Succinate. Succinate semialdehyde + NAD+ + H2O <=> Succinate + NADH + H+ (R00713, EC 1.2.1.16). Catalysed by succinate-semialdehyde dehydrogenase / glutarate-semialdehyde dehydrogenase: IY72_07510, IY72_12605, IY72_16370, gabD (IY72_07865).
* Succinate semialdehyde => Succinate. Succinate semialdehyde + NADP+ + H2O <=> Succinate + NADPH + H+ (R00714, EC 1.2.1.16, 1.2.1.79). Catalysed by succinate-semialdehyde dehydrogenase / glutarate-semialdehyde dehydrogenase: IY72_07510, IY72_12605, IY72_16370, gabD.
* 2-Oxohept-3-enedioate => 2,4-Dihydroxyhept-2-enedioate. 2-Oxohept-3-enedioate + H2O <=> 2,4-Dihydroxyhept-2-enedioate (R04132, EC 4.2.1.-). Catalysed by 2-oxo-hept-3-ene-1,7-dioate hydratase: IY72_16810.
* 3,4-Dihydroxyphenylethyleneglycol <=> 3,4-Dihydroxymandelaldehyde. 3,4-Dihydroxyphenylethyleneglycol + NAD+ <=> 3,4-Dihydroxymandelaldehyde + NADH + H+ (R04880, EC 1.1.1.1). Catalysed by alcohol dehydrogenase: IY72_14645, IY72_03980, IY72_12615; alcohol dehydrogenase, propanol-preferring: IY72_05010, IY72_00855.
